Cardiolipin Biosynthesis CL(12:0/i-12:0/i-16:0/a-21:0) (SMP0193037)

Organism: Homo sapiens
Category: Metabolite Pathway / Metabolic

Summary:
Cardiolipin (CL) is an important component of the inner mitochondrial membrane where it constitutes about 20% of the total lipid composition. It is essential for the optimal function of numerous enzymes that are involved in mitochondrial energy metabolism (Wikipedia). Cardiolipin biosynthesis occurs mainly in the mitochondria, but there also exists an alternative synthesis route for CDP-diacylglycerol that takes place in the endoplasmic reticulum. This second route may supplement this pathway. All membrane-localized enzymes are coloured dark green in the image. First, dihydroxyacetone phosphate (or glycerone phosphate) from glycolysis is used by the cytosolic enzyme glycerol-3-phosphate dehydrogenase [NAD(+)] to synthesize sn-glycerol 3-phosphate. Second, the mitochondrial outer membrane enzyme glycerol-3-phosphate acyltransferase esterifies an acyl-group to the sn-1 position of sn-glycerol 3-phosphate to form 1-acyl-sn-glycerol 3-phosphate (lysophosphatidic acid or LPA). Third, the enzyme 1-acyl-sn-glycerol-3-phosphate acyltransferase converts LPA into phosphatidic acid (PA or 1,2-diacyl-sn-glycerol 3-phosphate) by esterifying an acyl-group to the sn-2 position of the glycerol backbone. PA is then transferred to the inner mitochondrial membrane to continue cardiolipin synthesis. Fourth, magnesium-dependent phosphatidate cytidylyltransferase catalyzes the conversion of PA into CDP-diacylglycerol. Fifth, CDP-diacylglycerol--glycerol-3-phosphate 3-phosphatidyltransferase synthesizes phosphatidylglycerophosphate (PGP). Sixth, phosphatidylglycerophosphatase and protein-tyrosine phosphatase dephosphorylates PGP to form phosphatidylglycerol (PG). Last, cardiolipin synthase catalyzes the synthesis of cardiolipin by transferring a phosphatidyl group from a second CDP-diacylglycerol to PG. It requires a divalent metal cation cofactor.

Reactions among these elements:
1. Dihydroxyacetone phosphate + NADH => Glycerol 3-phosphate + NAD; catalyst: Glycerol-3-phosphate dehydrogenase [NAD(+)], cytoplasmic (GPD1)
2. Lauroyl-CoA + Glycerol 3-phosphate => Coenzyme A + LysoPA(12:0/0:0); catalyst: Glycerol-3-phosphate acyltransferase (GPAM), glycerol-3-phosphate acyltransferase

Proteins:
Glycerol-3-phosphate dehydrogenase [NAD(+)], cytoplasmic (GPD1, P21695); 1-Acyl-sn-glycerol-3-phosphate acyltransferase epsilon (AGPAT5, Q9NUQ2); Phosphatidate cytidylyltransferase 2 (CDS2, O95674); CDP-diacylglycerol--glycerol-3-phosphate 3-phosphatidyltransferase, mitochondrial (PGS1, Q32NB8); Phosphatidylglycerophosphatase and protein-tyrosine phosphatase 1 (PTPMT1, Q8WUK0); Cardiolipin synthase (CRLS1, Q9UJA2); Glycerol-3-phosphate acyltransferase

Genes in the diagram:
GPAM

Metabolites:
CDP-DG(i-16:0/a-21:0); Coenzyme A; Cytidine monophosphate; Cytidine triphosphate; Dihydroxyacetone phosphate; Glycerol 3-phosphate; Hydrogen Ion; Isododecanoyl-CoA; Lauroyl-CoA; LysoPA(12:0/0:0); NAD; NADH; PG(16:0/16:0); Phosphate; Pyrophosphate; Water

References:
PMID 16678169, PMID 21173190, PMID 22409430, PMID 16460752, PMID 24549054, PMID 7772607, PMID 14702039, PMID 17974005